aromatic biogenic amine degradation (bacteria) in an organism or community that the file does not name
Subsystem of R_bromii_L263 (cumbof/muODE), a genome-scale metabolic model of an organism or community that the file does not name. It holds 24 reactions and 1 gene.

- H2O + NADP + 2,5-Dioxopentanoate <-> 2 H+ + NADPH + 2-Oxoglutarate in the cytosol. 2,5-dioxopentanoate:NADP+ 5-oxidoreductase (EC 1.2.1.3), encoded by NZ_DS480327_1_38. KEGG R00264; MetaNetX MNXR106443.
- H2O + NAD + Acetaldehyde -> 2 H+ + NADH + Acetate in the cytosol. Acetaldehyde:NAD+ oxidoreductase (EC 1.2.1.3), encoded by NZ_DS480327_1_38. KEGG R00710; MetaNetX MNXR95749.
- 2 H+ + NADH + beta-Alanine <-> H2O + NAD + 3-Aminopropanal in the cytosol. 3-aminopropanal:NAD+ oxidoreductase (EC 1.2.1.3), encoded by NZ_DS480327_1_38. KEGG R00904; MetaNetX MNXR95748.
- H2O + NAD + D-Glyceraldehyde -> 2 H+ + NADH + Glycerate in the cytosol. D-Glyceraldehyde:NAD+ oxidoreductase (EC 1.2.1.3), encoded by NZ_DS480327_1_38. KEGG R01752; MetaNetX MNXR100310.
- H2O + NADP + 4-Aminobutanal -> 2 H+ + NADPH + GABA in the cytosol. 4-Aminobutyraldehyde:NAD+ oxidoreductase (EC 1.2.1.3), encoded by NZ_DS480327_1_38. KEGG R01986; MetaNetX MNXR94991.
- H2O + NAD + 4-Aminobutanal -> 2 H+ + NADH + GABA in the cytosol. 4-aminobutanal:NAD+ 1-oxidoreductase (EC 1.2.1.3), encoded by NZ_DS480327_1_38. KEGG R02549; MetaNetX MNXR95191.
- H2O + NAD + Indoleacetaldehyde <-> 2 H+ + NADH + Indoleacetate in the cytosol. Indole-3-acetaldehyde:NAD+ oxidoreductase (EC 1.2.1.3), encoded by NZ_DS480327_1_38. KEGG R02678; MetaNetX MNXR95744.
- H2O + NAD + 4-Hydroxyphenylacetaldehyde <-> 2 H+ + NADH + 4-Hydroxyphenylacetate in the cytosol. 4-Hydroxyphenylacetaldehyde:NAD+ oxidoreductase (EC 1.2.1.29), encoded by NZ_DS480327_1_38. MetaNetX MNXR95004.
- H2O + NAD + 2-Propyn-1-al <-> 2 H+ + NADH + Propynoate in the cytosol. 2-Propyn-1-al:NAD+ oxidoreductase (EC 1.2.1.3), encoded by NZ_DS480327_1_38. KEGG R02940; MetaNetX MNXR107839.
- 2 H2O + NAD + Glucurone -> 3 H+ + NADH + D-Glucarate in the cytosol. D-Glucuronolactone:NAD+ oxidoreductase (EC 1.2.1.3), encoded by NZ_DS480327_1_38. KEGG R02957; MetaNetX MNXR95753.
- H2O + NAD + 4-Trimethylammoniobutanal <-> 2 H+ + NADH + gamma-butyrobetaine in the cytosol. 4-Trimethylammoniobutanal:NAD+ 1-oxidoreductase (EC 1.2.1.3), encoded by NZ_DS480327_1_38. KEGG R03283; MetaNetX MNXR108074.
- H2O + NAD + Protocatechuatealdehyde <-> 2 H+ + NADH + Homoprotocatechuate in the cytosol. 3,4-Dihydroxyphenylacetaldehyde:NAD+ oxidoreductase (EC 1.2.1.3), encoded by NZ_DS480327_1_38. KEGG R03300; MetaNetX MNXR94831.
- H2O + NAD + 3-Oxo-2-methylpropanoate <-> 2 H+ + NADH + Methylmalonate in the cytosol. (S)-Methylmalonate semialdehyde:NAD+ oxidoreductase (EC 1.2.1.3), encoded by NZ_DS480327_1_38.
- H2O + NAD + Imidazole acetaldehyde <-> 2 H+ + NADH + 4-Imidazoleacetate in the cytosol. Imidazole acetaldehyde:NAD+ oxidoreductase (EC 1.2.1.3), encoded by NZ_DS480327_1_38. KEGG R04065; MetaNetX MNXR95745.
- H2O + NAD + 3alpha,7alpha-Dihydroxy-5beta-cholestan-26-al <-> 2 H+ + NADH + 3alpha,7alpha-Dihydroxy-5beta-cholestanate in the cytosol. 3alpha,7alpha-Dihydroxy-5beta-cholestan-26-al:NAD+ oxidoreductase (EC 1.2.1.3), encoded by NZ_DS480327_1_38. KEGG R04506; MetaNetX MNXR108934.
- H2O + NAD + 3,4-Dihydroxymandelaldehyde <-> 2 H+ + NADH + Dihydroxymandelic acid in the cytosol. 3,4-Dihydroxymandelaldehyde:NAD+ oxidoreductase (EC 1.2.1.3), encoded by NZ_DS480327_1_38. KEGG R04882; MetaNetX MNXR109188.
- H2O + NAD + 3-Methoxy-4-hydroxyphenylglycolaldehyde <-> 2 H+ + NADH + Vanillylmandelic acid in the cytosol. 3-Methoxy-4-hydroxyphenylglycolaldehyde:NAD+ oxidoreductase (EC 1.2.1.3), encoded by NZ_DS480327_1_38. KEGG R04891; MetaNetX MNXR109196.
- H2O + NAD + 5-Hydroxyindoleacetaldehyde <-> 2 H+ + NADH + 5-Hydroxyindoleacetate in the cytosol. 5-Hydroxyindoleacetaldehyde:NAD+ oxidoreductase (EC 1.2.1.3), encoded by NZ_DS480327_1_38. KEGG R04903; MetaNetX MNXR109205.
- H2O + NAD + N4-Acetylaminobutanal <-> 2 H+ + NADH + 4-Acetamidobutanoate in the cytosol. N4-Acetylaminobutanal:NAD+ oxidoreductase (EC 1.2.1.3), encoded by NZ_DS480327_1_38. KEGG R05050; MetaNetX MNXR101805.
- H2O + NAD + 2-Chloroethanal <-> 2 H+ + NADH + Chloroacetic acid in the cytosol. Chloroacetaldehyde:NAD+ oxidoreductase (EC 1.2.1.3), encoded by NZ_DS480327_1_38. KEGG R05286; MetaNetX MNXR109457.
- H2O + NAD + Perillaldehyde <-> 2 H+ + NADH + Perillic acid in the cytosol. Aldehyde:NAD+ oxidoreductase (EC 1.2.1.3), encoded by NZ_DS480327_1_38. KEGG R06366; MetaNetX MNXR110183.
- H2O + NAD + octanal <-> 2 H+ + NADH + octanoate in the cytosol. 1-octanal dehydrogenase (NAD+) (EC 1.2.1.3), encoded by NZ_DS480327_1_38. MetaNetX MNXR95760.
- H2O + NAD + 1-Octanal <-> 2 H+ + NADH + octanoate in the cytosol. fatty aldehyde dehydrogenase (EC 1.2.1.3), encoded by NZ_DS480327_1_38.
- H2O + NAD + 3-Butyn-1-al <-> 2 H+ + NADH + 3-Butynoate in the cytosol. 3-Butyn-1-al:NAD+ oxidoreductase (EC 1.2.1.3), encoded by NZ_DS480327_1_38.